Transport in Lactobacillus kalixensis DSM 16043
Subsystem of Lactobacillus kalixensis DSM 16043 (Bhagyasri20/ScRNA_seq), a genome-scale metabolic model of Lactobacillus kalixensis DSM 16043. It holds 62 reactions and 81 genes.
The model file names no subsystems; reactions are grouped by the subsystem or pathway that their identifiers have in BiGG, VMH, KEGG or MetaCyc, so a group may be only a fragment of its pathway.

- D-alanine [extracellular] + H+ [extracellular] ⇌ D-alanine [cytosol] + H+ [cytosol]. D-Alanine Transport via Proton Symport, encoded by (FC46_RS07910 or FC46_RS08360) or (unknown gene and (FC46_RS07910 or FC46_RS08360)).
- N-acetyl-D-glucosamine [extracellular] + Phosphoenolpyruvate [cytosol] → N-acetyl-D-glucosamine 6-phosphate(2-) [cytosol] + Pyruvate [cytosol]. N-Acetyl-D-glucosamine transport via PEP:Pyr PTS, encoded by unknown gene and FC46_RS00560 and FC46_RS07410 and FC46_RS07410.
- Arbutin [extracellular] + Phosphoenolpyruvate [cytosol] → Arbutin 6-phosphate [cytosol] + Pyruvate [cytosol]. Arbutin transport via PEP:Pyr PTS, encoded by FC46_RS00035 and FC46_RS00035 and unknown gene and FC46_RS00560 and FC46_RS00035.
- D-Fructose [extracellular] + Phosphoenolpyruvate [cytosol] → D-Fructose 1-phosphate [cytosol] + Pyruvate [cytosol]. D-fructose transport via PEP:Pyr PTS, encoded by FC46_RS02775 and FC46_RS00560 and unknown gene and FC46_RS02775 and FC46_RS02775.
- Galactitol [extracellular] + Phosphoenolpyruvate [cytosol] → Galactitol 1-phosphate [cytosol] + Pyruvate [cytosol]. Galactitol transport via PEP:Pyr PTS, encoded by unknown gene and FC46_RS00560 and unknown genes.
- D-Glucosamine [extracellular] + Phosphoenolpyruvate [cytosol] → D-Glucosamine 6-phosphate [cytosol] + Pyruvate [cytosol]. D-glucosamine transport via PEP:Pyr PTS, encoded by unknown gene and FC46_RS00560.
- D-glucose [extracellular] + Phosphoenolpyruvate [cytosol] → D-Glucose 6-phosphate [cytosol] + Pyruvate [cytosol]. D-glucose transport via PEP:Pyr PTS, encoded by FC46_RS00560 and unknown genes.
- ATP-energy [cytosol] + H2O [cytosol] + Protoheme [extracellular] → ADP [cytosol] + H+ [cytosol] + Protoheme [cytosol] + phosphate [cytosol]. Heme transport via ABC system (EC 3.6.3.41), no gene assigned.
- Maltose [extracellular] + Phosphoenolpyruvate [cytosol] → Maltose 6-phosphate [cytosol] + Pyruvate [cytosol]. Maltose transport via PEP:Pyr PTS, encoded by unknown gene and FC46_RS00560 and unknown genes.
- D-Mannose [extracellular] + Phosphoenolpyruvate [cytosol] → D-Mannose 6-phosphate [cytosol] + Pyruvate [cytosol]. D-mannose transport via PEP:Pyr PTS, encoded by (FC46_RS07930 or FC46_RS00415) or (FC46_RS07940 and FC46_RS00560 and unknown gene and FC46_RS07940 and (FC46_RS00420 or FC46_RS07935)).
- D-Mannitol [extracellular] + Phosphoenolpyruvate [cytosol] → D-Mannitol 1-phosphate [cytosol] + Pyruvate [cytosol]. Mannitol transport via PEP:Pyr PTS, encoded by FC46_RS04695 and unknown gene and FC46_RS04690 and FC46_RS00560 and FC46_RS04690.
- ATP-energy [cytosol] + H2O [cytosol] + Putrescine [extracellular] → ADP [cytosol] + H+ [cytosol] + phosphate [cytosol] + Putrescine [cytosol]. Putrescine-ABC transport (EC 3.6.3.31), encoded by FC46_RS04660 and unknown gene and FC46_RS04650 and unknown genes and FC46_RS04645 and FC46_RS04655.
- Phosphoenolpyruvate [cytosol] + Salicin [extracellular] → Pyruvate [cytosol] + Salicin 6-phosphate [cytosol]. Salicin transport via PEP:Pyr PTS, encoded by FC46_RS00035 and FC46_RS00035 and unknown gene and FC46_RS00035 and FC46_RS00560.
- ATP-energy [cytosol] + H2O [cytosol] + Spermidine [extracellular] → ADP [cytosol] + H+ [cytosol] + phosphate [cytosol] + Spermidine [cytosol]. Spermidine transport via ABC system (EC 3.6.3.31), encoded by FC46_RS04660 and unknown gene and FC46_RS04650 and unknown genes and FC46_RS04645 and FC46_RS04655.
- Phosphoenolpyruvate [cytosol] + Sucrose [extracellular] → Pyruvate [cytosol] + Sucrose 6-phosphate [cytosol]. Sucrose transport via PEP:Pyr PTS, encoded by (FC46_RS01780 or FC46_RS08255) and (FC46_RS08255 or FC46_RS01780) and unknown gene and FC46_RS00560.
- Phosphoenolpyruvate [cytosol] + Trehalose [extracellular] → Pyruvate [cytosol] + Alpha,alpha-Trehalose 6-phosphate [cytosol]. Trehalose transport via PEP:Pyr PTS (EC 2.7.1.69), encoded by unknown gene and FC46_RS00560 and FC46_RS06230 and FC46_RS06230.
- L-arabinose [extracellular] + ATP-energy [cytosol] + H2O [cytosol] → ADP [cytosol] + L-arabinose [cytosol] + H+ [cytosol] + phosphate [cytosol]. L-arabinose transport via ABC system (EC 3.6.3.17), encoded by (FC46_RS08065 and FC46_RS08055 and FC46_RS08060) or (FC46_RS10080 or FC46_RS09810 or FC46_RS10085).
- ATP-energy [cytosol] + D-glucose [extracellular] + H2O [cytosol] → ADP [cytosol] + D-glucose [cytosol] + H+ [cytosol] + phosphate [cytosol]. D-glucose transport via ABC system (EC 3.6.3.17), encoded by (FC46_RS08065 and FC46_RS08055 and FC46_RS08060) or (FC46_RS10085 or FC46_RS09810 or FC46_RS10080).
- ATP-energy [cytosol] + L-glutamine [extracellular] + H2O [cytosol] → ADP [cytosol] + L-glutamine [cytosol] + H+ [cytosol] + phosphate [cytosol]. L-glutamine transport via ABC system (EC 3.6.3.21), encoded by (FC46_RS02300 or FC46_RS02330) and (FC46_RS02290 or FC46_RS02295) and FC46_RS02305.
- ATP-energy [cytosol] + H2O [cytosol] + Maltohexaose [extracellular] → ADP [cytosol] + H+ [cytosol] + Maltohexaose [cytosol] + phosphate [cytosol]. Maltohexaose transport via ABC system, encoded by FC46_RS03000 or FC46_RS02995 or (FC46_RS07385 or FC46_RS03005).
- ATP-energy [cytosol] + H2O [cytosol] + Maltotriose [extracellular] → ADP [cytosol] + H+ [cytosol] + Maltotriose [cytosol] + phosphate [cytosol]. Maltotriose transport via ABC system (EC 3.6.3), encoded by FC46_RS03000 and FC46_RS02995 and unknown gene and (FC46_RS07385 or FC46_RS03005).
- ATP-energy [cytosol] + H2O [cytosol] + Maltose [extracellular] → ADP [cytosol] + H+ [cytosol] + Maltose [cytosol] + phosphate [cytosol]. Maltose transport via ABC system (EC 3.6.3.19), encoded by (FC46_RS08055 and FC46_RS08060 and FC46_RS08065) or (FC46_RS10080 or FC46_RS09810 or FC46_RS10085) or (FC46_RS02995 and FC46_RS03000 and (FC46_RS03005 or FC46_RS07385)).
- H+ [extracellular] + Mn2+ [extracellular] → H+ [cytosol] + Mn2+ [cytosol]. Manganese transport in via proton symport, encoded by FC46_RS06140.
- ATP-energy [cytosol] + H2O [cytosol] + phosphate [extracellular] → ADP [cytosol] + H+ [cytosol] + 2 phosphate [cytosol]. Phosphate transport via ABC system (EC 3.6.3.27), encoded by FC46_RS01620 and FC46_RS01630 and FC46_RS01625 and (FC46_RS01640 or FC46_RS01635).
- ATP-energy [cytosol] + H2O [cytosol] + Thiamin [extracellular] → ADP [cytosol] + H+ [cytosol] + phosphate [cytosol] + Thiamin [cytosol]. Thiamine transport via ABC system, encoded by FC46_RS08515 and unknown gene and FC46_RS08520.
- H+ [extracellular] + L-tryptophan [extracellular] ⇌ H+ [cytosol] + L-tryptophan [cytosol]. L-tryptophan reversible transport via proton symport, no gene assigned.
- ATP-energy [cytosol] + H2O [cytosol] + Lactose [extracellular] → ADP [cytosol] + H+ [cytosol] + Lactose [cytosol] + phosphate [cytosol]. Lactose transport via ABC system (import), no gene assigned.
- ATP-energy [cytosol] + H2O [cytosol] + Melibiose [extracellular] → ADP [cytosol] + H+ [cytosol] + Melibiose [cytosol] + phosphate [cytosol]. Melibiose transport via ABC system (import), no gene assigned.
- ATP-energy [cytosol] + Glycine betaine [extracellular] + H2O [cytosol] → ADP [cytosol] + Glycine betaine [cytosol] + H+ [cytosol] + phosphate [cytosol]. Glycine betaine transport via ABC system, encoded by FC46_RS06200 or (FC46_RS06190 or FC46_RS06205 or FC46_RS06195).
- ATP-energy [cytosol] + H2O [cytosol] + L-proline [extracellular] → ADP [cytosol] + H+ [cytosol] + phosphate [cytosol] + L-proline [cytosol]. L-proline transport via ABC system, encoded by FC46_RS06200 or (FC46_RS06190 or FC46_RS06205 or FC46_RS06195).
- ATP-energy [cytosol] + Cadmium [cytosol] + H2O [cytosol] → ADP [cytosol] + Cadmium [extracellular] + H+ [cytosol] + phosphate [cytosol]. Cadmium transport out via ABC system (EC 3.6.3.3, 3.6.3.46), encoded by FC46_RS01810 or FC46_RS06975.
- Co2+ [cytosol] ⇌ Co2+ [extracellular]. Cobalt transport in/out via permease (no H+), encoded by FC46_RS04335.
- ATP-energy [cytosol] + Fe2+ [extracellular] + H2O [cytosol] → ADP [cytosol] + Fe2+ [cytosol] + H+ [cytosol] + phosphate [cytosol]. Iron (II) transport via ABC system, no gene assigned.
- ATP-energy [cytosol] + Fe3+ [extracellular] + H2O [cytosol] → ADP [cytosol] + Fe3+ [cytosol] + H+ [cytosol] + phosphate [cytosol]. Iron (III) transport via ABC system (EC 3.6.3.30), no gene assigned.
- ATP-energy [cytosol] + Glycyl-L-tyrosine [extracellular] + H2O [cytosol] → ADP [cytosol] + Glycyl-L-tyrosine [cytosol] + H+ [cytosol] + phosphate [cytosol]. Glycyl-L-tyrosine transport via ABC system, encoded by (FC46_RS05885 or FC46_RS04075) or (FC46_RS04065 or FC46_RS05875) or (FC46_RS05890 or FC46_RS04070) or (FC46_RS09125 or FC46_RS06310 or FC46_RS04045 or FC46_RS04050 or FC46_RS07260 or FC46_RS08285 or FC46_RS07590).
- H+ [extracellular] + L-isoleucine [extracellular] ⇌ H+ [cytosol] + L-isoleucine [cytosol]. L-isoleucine reversible transport via proton symport, encoded by FC46_RS00385 or FC46_RS06295.
- H+ [extracellular] + L-leucine [extracellular] ⇌ H+ [cytosol] + L-leucine [cytosol]. L-leucine reversible transport via proton symport, encoded by FC46_RS00385 or FC46_RS06295.
- ATP-energy [cytosol] + H2O [cytosol] + D-Methionine [extracellular] → ADP [cytosol] + H+ [cytosol] + D-Methionine [cytosol] + phosphate [cytosol]. D-methionine transport via ABC system, encoded by (FC46_RS06820 or FC46_RS07310 or FC46_RS06570) and unknown gene and FC46_RS06830.
- ATP-energy [cytosol] + H2O [cytosol] + L-Methionine Sulfoxide [extracellular] → ADP [cytosol] + H+ [cytosol] + L-Methionine Sulfoxide [cytosol] + phosphate [cytosol]. L-methionine S-oxide transport via ABC system, encoded by (FC46_RS06820 or FC46_RS06570 or FC46_RS07310) and unknown gene and FC46_RS06830.
- ATP-energy [cytosol] + H2O [cytosol] + L-methionine-R-sulfoxide [extracellular] → ADP [cytosol] + H+ [cytosol] + L-methionine-R-sulfoxide [cytosol] + phosphate [cytosol]. L-methionine R-oxide transport via ABC system, encoded by FC46_RS06830 and unknown gene and (FC46_RS06820 or FC46_RS07310 or FC46_RS06570).
- ATP-energy [cytosol] + H2O [cytosol] + L-methionine [extracellular] → ADP [cytosol] + H+ [cytosol] + L-methionine [cytosol] + phosphate [cytosol]. L-methionine transport via ABC system, encoded by FC46_RS06830 and unknown gene and (FC46_RS06820 or FC46_RS07310 or FC46_RS06570).
- H+ [extracellular] + L-serine [extracellular] ⇌ H+ [cytosol] + L-serine [cytosol]. L-serine reversible transport via proton symport, encoded by FC46_RS08360 or FC46_RS07910.
- H+ [extracellular] + Sulfate [extracellular] ⇌ H+ [cytosol] + Sulfate [cytosol]. Sulfate transport in via proton symport, no gene assigned.
- H+ [extracellular] + L-valine [extracellular] ⇌ H+ [cytosol] + L-valine [cytosol]. L-valine reversible transport via proton symport, encoded by FC46_RS00385 or FC46_RS06295.
- H+ [extracellular] + L-histidine [extracellular] ⇌ H+ [cytosol] + L-histidine [cytosol]. L-histidine reversible transport via proton symport, no gene assigned.
- H+ [extracellular] + L-phenylalanine [extracellular] ⇌ H+ [cytosol] + L-phenylalanine [cytosol]. L-phenylalanine reversible transport via proton symport, no gene assigned.
- H+ [extracellular] + L-tyrosine [extracellular] ⇌ H+ [cytosol] + L-tyrosine [cytosol]. L-tyrosine reversible transport via proton symport, no gene assigned.
- ATP-energy [cytosol] + Glycerol 3-phosphate [extracellular] + H2O [cytosol] → ADP [cytosol] + Glycerol 3-phosphate [cytosol] + H+ [cytosol] + phosphate [cytosol]. Sn-Glycerol 3-phosphate transport via ABC system (EC 3.6.3.20), encoded by FC46_RS04360 or (FC46_RS04340 or FC46_RS02275) or FC46_RS04350.
- H+ [extracellular] + Octadecanoate (n-C18:0) [extracellular] → H+ [cytosol] + Octadecanoate (n-C18:0) [cytosol]. Octadecanoate transport via proton symport, no gene assigned.
- Arsenate [extracellular] ⇌ Arsenate [cytosol]. Arsenate transport via permease, encoded by FC46_RS07720.
- Folate [extracellular] + H+ [extracellular] ⇌ Folate [cytosol] + H+ [cytosol]. Folate transport via proton simport, no gene assigned.
- ATP-energy [cytosol] + H2O [cytosol] + D-Mannose [extracellular] → ADP [cytosol] + H+ [cytosol] + D-Mannose [cytosol] + phosphate [cytosol]. Mannose transport via ABC transporter, no gene assigned.
- ATP-energy [cytosol] + Gly-Cys [extracellular] + H2O [cytosol] → ADP [cytosol] + Gly-Cys [cytosol] + H+ [cytosol] + phosphate [cytosol]. Gly-Cys ABC transporter, encoded by (FC46_RS04075 or FC46_RS05885) or (FC46_RS04065 or FC46_RS05875) or (FC46_RS05890 or FC46_RS04070) or (FC46_RS07590 or FC46_RS08285 or FC46_RS04050 or FC46_RS07260 or FC46_RS04045 or FC46_RS06310 or FC46_RS09125).
- H+ [extracellular] + Uracil [extracellular] → H+ [cytosol] + Uracil [cytosol]. Uracil transport in via proton symport, encoded by FC46_RS00445.
- ATP-energy [cytosol] + H2O [cytosol] + Mannotriose (beta-1,4) [extracellular] → ADP [cytosol] + H+ [cytosol] + Mannotriose (beta-1,4) [cytosol] + phosphate [cytosol]. Mannotriose transport via ABC transporter, no gene assigned.
- L-arginine [extracellular] + L-Ornithine [cytosol] ⇌ L-arginine [cytosol] + L-Ornithine [extracellular]. Y+Lat2 Utilized Transport, encoded by FC46_RS05830.
- ATP-energy [cytosol] + Cu2+ [extracellular] + H2O [cytosol] → ADP [cytosol] + Cu2+ [cytosol] + H+ [cytosol] + phosphate [cytosol]. Copper transport via ABC system (EC 3.6.3.4), encoded by FC46_RS06975 or FC46_RS01810.
- ATP-energy [cytosol] + Cu2+ [cytosol] + H2O [cytosol] → ADP [cytosol] + Cu2+ [extracellular] + H+ [cytosol] + phosphate [cytosol]. Copper export via ATPase (EC 3.6.3, 3.6.3.4), encoded by FC46_RS06975 or FC46_RS01810.
- ATP-energy [cytosol] + H2O [cytosol] + Magnesium (Mg2+) [extracellular] → ADP [cytosol] + H+ [cytosol] + Magnesium (Mg2+) [cytosol] + phosphate [cytosol]. Magnesium transport via ABC system (EC 3.6.3.2), no gene assigned.
- Magnesium (Mg2+) [cytosol] ⇌ Magnesium (Mg2+) [extracellular]. Magnesium transport in/out via permease (no H+), encoded by FC46_RS04335.
- ATP-energy [cytosol] + H2O [cytosol] + Zinc [extracellular] → ADP [cytosol] + H+ [cytosol] + phosphate [cytosol] + Zinc [cytosol]. Zinc transport via ABC system (EC 3.6.3.5), encoded by FC46_RS02765 and (FC46_RS03955 or FC46_RS02770) and FC46_RS02760.
- H+ [extracellular] + Potassium [extracellular] + Zinc [cytosol] ⇌ H+ [cytosol] + Potassium [cytosol] + Zinc [extracellular]. Zinc (II) Ion Transport (Antiport), encoded by FC46_RS01505.

Genes: FC46_RS07910, FC46_RS08360, FC46_RS00560, FC46_RS07410, FC46_RS00035, FC46_RS02775, FC46_RS07930, FC46_RS00415, FC46_RS07940, FC46_RS00420, FC46_RS07935, FC46_RS04695, FC46_RS04690, FC46_RS04660, FC46_RS04650, FC46_RS04645, FC46_RS04655, FC46_RS01780, FC46_RS08255, FC46_RS06230, FC46_RS08065, FC46_RS08055, FC46_RS08060, FC46_RS10080, FC46_RS09810, FC46_RS10085, FC46_RS02300, FC46_RS02330, FC46_RS02290, FC46_RS02295, FC46_RS02305, FC46_RS03000, FC46_RS02995, FC46_RS07385, FC46_RS03005, FC46_RS06140, FC46_RS01620, FC46_RS01630, FC46_RS01625, FC46_RS01640, FC46_RS01635, FC46_RS08515, FC46_RS08520, FC46_RS06200, FC46_RS06190, FC46_RS06205, FC46_RS06195, FC46_RS01810, FC46_RS06975, FC46_RS04335, FC46_RS05885, FC46_RS04075, FC46_RS04065, FC46_RS05875, FC46_RS05890, FC46_RS04070, FC46_RS09125, FC46_RS06310, FC46_RS04045, FC46_RS04050, FC46_RS07260, FC46_RS08285, FC46_RS07590, FC46_RS00385, FC46_RS06295, FC46_RS06820, FC46_RS07310, FC46_RS06570, FC46_RS06830, FC46_RS02765, FC46_RS03955, FC46_RS02770, FC46_RS02760, FC46_RS04360, FC46_RS04340, FC46_RS02275, FC46_RS04350, FC46_RS07720, FC46_RS01505, FC46_RS00445, FC46_RS05830